Reactions with no subsystem in Apilactobacillus ozensis DSM 23829 = JCM 17196 (part 1 of 2)
Subsystem of Lactobacillus ozensis DSM 23829 = JCM 17196 (Tjmoutinho/Lactobacillus), a genome-scale metabolic model of Apilactobacillus ozensis DSM 23829 = JCM 17196. It holds 254 reactions and 166 genes.

1. N-Acyl-L-aspartate amidohydrolase (rxn00390_c), EC 3.5.1.15
   H2O + N-Acyl-L-aspartate ⇌ L-Aspartate + Carboxylic acid  (cytosol)
   Genes: 1423781_._4_._peg_._642

2. aminopeptidase (rxn12637_c), EC 3.4.13.18
   H2O + gly-asp-L ⇌ Glycine + L-Aspartate  (cytosol)
   Genes: 1423781_._4_._peg_._52 or 1423781_._4_._peg_._861

3. Gly-Phe aminopeptidase (rxn12846_c), EC 3.4.11.2
   H2O + Gly-Phe ⇌ Glycine + L-Phenylalanine  (cytosol)
   Genes: 1423781_._4_._peg_._52 or 1423781_._4_._peg_._861

4. aminopeptidase (rxn12641_c), EC 3.4.13.18
   H2O + L-alanylglycine ⇌ Glycine + L-Alanine  (cytosol)
   Genes: 1423781_._4_._peg_._52 or 1423781_._4_._peg_._861

5. Gly-Try aminopeptidase (rxn12847_c), EC 3.4.11.2
   H2O + Gly-Tyr ⇌ Glycine + L-Tyrosine  (cytosol)
   Genes: 1423781_._4_._peg_._52 or 1423781_._4_._peg_._861

6. aminopeptidase (rxn12646_c), EC 3.4.13.18
   H2O + Gly-Gln ⇌ Glycine + L-Glutamine  (cytosol)
   Genes: 1423781_._4_._peg_._52 or 1423781_._4_._peg_._861

7. Gly-Cys aminopeptidase (rxn12844_c), EC 3.4.11.2
   H2O + Gly-Cys ⇌ Glycine + L-Cysteine  (cytosol)
   Genes: 1423781_._4_._peg_._52 or 1423781_._4_._peg_._861

8. methionyl aminopeptidase (rxn12634_c)
   H2O + gly-glu-L ⇌ L-Glutamate + Glycine  (cytosol)
   Genes: 1423781_._4_._peg_._52 or 1423781_._4_._peg_._861

9. 10-Formyltetrahydrofolate:L-glutamate ligase (ADP-forming) (rxn01210_c), EC 6.3.2.12, 6.3.2.17
   ATP + L-Glutamate + 10-Formyltetrahydrofolate → ADP + Phosphate + H+ + 10-Formyl-THF-L-glutamate  (cytosol)
   Genes: 1423781_._4_._peg_._1046 and 1423781_._4_._peg_._1046

10. methionyl aminopeptidase (rxn12640_c)
   H2O + ala-L-glu-L ⇌ L-Glutamate + L-Alanine  (cytosol)
   Genes: 1423781_._4_._peg_._52 or 1423781_._4_._peg_._861

11. 4-Hydroxy-L-glutamate:2-oxoglutarate aminotransferase (rxn02339_c), EC 2.6.1.23
   2-Oxoglutarate + 4-Hydroxy-L-glutamate ⇌ L-Glutamate + 4-Hydroxy-2-oxoglutarate  (cytosol)
   Genes: 1423781_._4_._peg_._32

12. ATP:L-glutamate 1-phosphotransferase (rxn00181_c), EC 2.7.2.13
   ATP + L-Glutamate + H+ ⇌ ADP + L-Glutamyl 1-phosphate  (cytosol)
   Genes: 1423781_._4_._peg_._410

13. GramPositiveBiomass auto biomass (bio1)
   41.2914 ATP + 0.00793966 NAD + 0.00793966 NADP + 0.00793966 CoA + 0.00793966 FAD + 0.00793966 Pyridoxal phosphate + 0.00793966 S-Adenosyl-L-methionine + 0.261005 L-Glutamate + 0.00793966 Heme + 0.00793966 Mn2+ + 0.409331 Glycine + 0.00793966 Zn2+ + 0.267561 L-Alanine + 0.0424026 GTP + 0.323695 L-Lysine + 0.148326 L-Aspartate + 0.00793966 GSH + 0.00793966 Sulfate + 0.193398 L-Arginine + 0.0261242 CTP + 0.261005 L-Glutamine + 0.216753 L-Serine + 0.00793966 TPP + 0.00793966 Cu2+ + 0.113498 L-Methionine + 0.0282247 UTP + 0.00793966 Ca2+ + 0.0544956 L-Tryptophan + 0.176189 L-Phenylalanine + 41.257 H+ + 0.11104 L-Tyrosine + 0.056954 L-Cysteine + 0.00793966 Tetrahydrofolate + 0.00793966 Cl- + 0.34746 L-Leucine + 0.0183042 dATP + 0.00793966 Putrescine + 0.0819482 L-Histidine + 0.161028 L-Proline + 0.148326 L-Asparagine + 0.00793966 Co2+ + 0.307716 L-Valine + 0.186842 L-Threonine + 0.00793966 Calomide + 0.00793966 10-Formyltetrahydrofolate + 0.00793966 K+ + 0.00793966 Riboflavin + 0.00857421 dGTP + 0.00793966 Mg + 0.00793966 Spermidine + 0.270429 L-Isoleucine + 0.00793966 5-Methyltetrahydrofolate + 0.00857421 dCTP + 0.0183042 TTP + 0.00793966 Siroheme + 0.00180606 Bactoprenyl diphosphate + 0.00793966 Fe2+ + 0.00793966 fe3 + 0.00180606 tcam + 0.00793966 ACP + 0.00793966 2-Demethylmenaquinone 8 + 0.00793966 Menaquinone 8 + 0.00858713 phosphatidylethanolamine dioctadecanoyl + 0.00858713 Phosphatidylglycerol dioctadecanoyl + 0.00793966 Ubiquinone-8 + 0.00180606 Peptidoglycan polymer (n subunits) + 0.00180606 glycerol teichoic acid (n=45), linked, unsubstituted + 0.00180606 glycerol teichoic acid (n=45), linked, D-ala substituted + 0.00180606 glycerol teichoic acid (n=45), linked, glucose substituted + 0.00858713 Diisoheptadecanoylphosphatidylethanolamine + 0.00858713 Dianteisoheptadecanoylphosphatidylethanolamine + 0.00858713 Diisoheptadecanoylphosphatidylglycerol + 0.00858713 Dianteisoheptadecanoylphosphatidylglycerol + 0.00180606 Stearoyllipoteichoic acid (n=24), linked, unsubstituted + 0.00180606 Isoheptadecanoyllipoteichoic acid (n=24), linked, unsubstituted + 0.00180606 Anteisoheptadecanoyllipoteichoic acid (n=24), linked, unsubstituted + 0.00180606 Stearoyllipoteichoic acid (n=24), linked, glucose substituted + 0.00180606 Isoheptadecanoyllipoteichoic acid (n=24), linked, glucose substituted + 0.00180606 Anteisoheptadecanoyllipoteichoic acid (n=24), linked, glucose substituted + 0.00180606 Stearoyllipoteichoic acid (n=24), linked, N-acetyl-D-glucosamine + 0.00180606 Isoheptadecanoyllipoteichoic acid (n=24), linked, N-acetyl-D-glucosamine + 0.00180606 Anteisoheptadecanoyllipoteichoic acid (n=24), linked, N-acetyl-D-glucosamine + 0.00180606 Stearoyllipoteichoic acid (n=24), linked, D-alanine substituted + 0.00180606 Isoheptadecanoyllipoteichoic acid (n=24), linked, D-alanine substituted + 0.00180606 Anteisoheptadecanoyllipoteichoic acid (n=24), linked, D-alanine substituted + 0.00858713 Stearoylcardiolipin (B. subtilis) + 0.00858713 Isoheptadecanoylcardiolipin (B. subtilis) + 0.00858713 Anteisoheptadecanoylcardiolipin (B. subtilis) + Protein biosynthesis + DNA replication + RNA transcription → 45.354 H2O + 41.257 ADP + 41.2491 Phosphate + 0.184903 PPi + 0.00793966 Dimethylbenzimidazole + 0.00793966 Cobinamide + Biomass + 0.00793966 apo-ACP + 0.00722423 Peptidoglycan polymer (n-1 subunits)  (cytosol)

14. Teichoic acid (glucose substituted) export (rxn10195_c), EC 3.6.3.40
   Prenol-45n teichoic acid-glucose substituted + Peptidoglycan polymer (n-1 subunits) ⇌ H+ + Undecaprenylphosphate + glycerol teichoic acid (n=45), linked, glucose substituted  (cytosol)
   Genes: 1423781_._4_._peg_._431 and 1423781_._4_._peg_._573

15. Teichoic acid (unsubstituted) export (rxn10194_c), EC 3.6.3.40
   Prenol-45n teichoic acid + Peptidoglycan polymer (n-1 subunits) ⇌ H+ + Undecaprenylphosphate + glycerol teichoic acid (n=45), linked, unsubstituted  (cytosol)
   Genes: 1423781_._4_._peg_._431 and 1423781_._4_._peg_._573

16. Teichoic acid (D-alanine substituted) export (rxn10196_c), EC 3.6.3.40
   Prenol-45n teichoic acid-alanine substituted + Peptidoglycan polymer (n-1 subunits) ⇌ H+ + Undecaprenylphosphate + glycerol teichoic acid (n=45), linked, D-ala substituted  (cytosol)
   Genes: 1423781_._4_._peg_._431 and 1423781_._4_._peg_._573

17. Peptidoglycan subunit synthesis (rxn10199_c)
   Undecaprenyl-diphospho-N-acetylmuramoyl--N-acetylglucosamine-L-ala-D-glu-meso-2-6-diaminopimeloyl-D-ala-D-ala + Peptidoglycan polymer (n-1 subunits) ⇌ Bactoprenyl diphosphate + Peptidoglycan polymer (n subunits)  (cytosol)
   Genes: 1423781_._4_._peg_._145 or 1423781_._4_._peg_._371

18. methionyl aminopeptidase (rxn12644_c)
   H2O + ala-L-Thr-L ⇌ L-Alanine + L-Threonine  (cytosol)
   Genes: 1423781_._4_._peg_._52 or 1423781_._4_._peg_._861

19. aminopeptidase (rxn12639_c), EC 3.4.13.18
   H2O + Ala-Gln ⇌ L-Alanine + L-Glutamine  (cytosol)
   Genes: 1423781_._4_._peg_._52 or 1423781_._4_._peg_._861

20. aminopeptidase (rxn12633_c), EC 3.4.13.18
   H2O + ala-L-asp-L ⇌ L-Alanine + L-Aspartate  (cytosol)
   Genes: 1423781_._4_._peg_._52 or 1423781_._4_._peg_._861

21. aminopeptidase (rxn12642_c), EC 3.4.13.18
   H2O + Ala-His ⇌ L-Alanine + L-Histidine  (cytosol)
   Genes: 1423781_._4_._peg_._52 or 1423781_._4_._peg_._861

22. methionyl aminopeptidase (rxn12636_c)
   H2O + H+ + met-L-ala-L ⇌ L-Alanine + L-Methionine  (cytosol)
   Genes: 1423781_._4_._peg_._52 or 1423781_._4_._peg_._861

23. aminopeptidase (rxn12635_c), EC 3.4.13.18
   H2O + Gly-Met ⇌ Glycine + L-Methionine  (cytosol)
   Genes: 1423781_._4_._peg_._52 or 1423781_._4_._peg_._861

24. Gly-Leu aminopeptidase (rxn12845_c), EC 3.4.11.2
   H2O + Gly-Leu ⇌ Glycine + L-Leucine  (cytosol)
   Genes: 1423781_._4_._peg_._52 or 1423781_._4_._peg_._861

25. Glycodeoxycholate amidohydrolase (rxn03094_c), EC 3.5.1.24
   H2O + Glycodeoxycholate ⇌ Glycine + Deoxycholate  (cytosol)
   Genes: 1423781_._4_._peg_._1119

26. methionyl aminopeptidase (rxn12645_c)
   H2O + gly-asn-L ⇌ Glycine + L-Asparagine  (cytosol)
   Genes: 1423781_._4_._peg_._52 or 1423781_._4_._peg_._861

27. Taurodeoxycholate amidohydrolase (rxn03095_c), EC 3.5.1.24
   H2O + Taurodeoxycholate ⇌ Taurine + Deoxycholate  (cytosol)
   Genes: 1423781_._4_._peg_._1119

28. thiazole phosphate synthesis (rxn09310_c)
   ATP + L-Tyrosine + L-Cysteine + 1-deoxy-D-xylulose5-phosphate → H2O + CO2 + PPi + AMP + L-Alanine + 2 H+ + 4-Methyl-5--2-phosphoethyl-thiazole + 4-Hydroxy-benzylalcohol  (cytosol)
   Genes: 1423781_._4_._peg_._1001

29. O-Acylcarnitine acylhydrolase (rxn06062_c), EC 3.1.1.28
   H2O + O-Acylcarnitine ⇌ Carboxylic acid + H+ + Carnitine  (cytosol)
   Genes: 1423781_._4_._peg_._25

30. isohexadecanoyl-lipoteichoic acid synthesis (n=24), linked, unsubstituted (rxn10297_c), EC 2.7.8.12
   24 CDPglycerol + Diglucosyl-1,2 diisohexadecanoylglycerol ⇌ 24 CMP + 24 H+ + Isohexadecanoyllipoteichoic acid (n=24), linked, unsubstituted  (cytosol)
   Genes: 1423781_._4_._peg_._560 or 1423781_._4_._peg_._574

31. isohexadecanoyl-lipoteichoic acid synthesis (n=24), linked, glucose substituted (rxn10306_c), EC 2.4.1.52
   24 UDP-glucose + Isohexadecanoyllipoteichoic acid (n=24), linked, unsubstituted ⇌ 24 UDP + Isohexadecanoyllipoteichoic acid (n=24), linked, glucose substituted  (cytosol)
   Genes: 1423781_._4_._peg_._1450 or 1423781_._4_._peg_._1451

32. [Acyl-carrier-protein] acetyltransferase (rxn05457_c)
   CoA + Myristoyl-ACP ⇌ Myristoyl-CoA + ACP  (cytosol)
   Genes: 1423781_._4_._peg_._91

33. stearyl-ACP:[acyl-carrier-protein] transferase (rxn05459_c), EC 2.3.1.3
   CoA + H+ + Octodecanoyl-ACP ⇌ strcoa + ACP  (cytosol)
   Genes: 1423781_._4_._peg_._91

34. 13-methyl-tetra-decanoyl-ACP:[acyl-carrier-protein] transferase (rxn05453_c), EC 2.3.1.0
   CoA + 2 H+ + 13-methyl-tetra-decanoyl-ACP ⇌ fa3coa + ACP  (cytosol)
   Genes: 1423781_._4_._peg_._91

35. 2-methylbutanoyl-CoA:[acyl-carrier-protein] transferase (rxn05358_c), EC 2.3.1.0
   2-Methylbutyryl-CoA + ACP ⇌ CoA + H+ + 2-methylbutyryl-ACP  (cytosol)
   Genes: 1423781_._4_._peg_._91

36. 4-methyl-3-oxo-hexanoyl-ACP:malonyl-[acyl-carrier-protein] C-acyltransferase (decarboxylating) (rxn05359_c), EC 2.3.1.0
   Malonyl-acyl-carrierprotein- + 2-methylbutyryl-ACP → CO2 + ACP + 4-methyl-3-oxo-hexanoyl-ACP  (cytosol)
   Genes: 1423781_._4_._peg_._80 and 1423781_._4_._peg_._93

37. 2-methylpropionyl-CoA:[acyl-carrier-protein] transferase (rxn05408_c), EC 2.3.1.0
   Isobutyryl-CoA + ACP ⇌ CoA + H+ + isobutyryl-ACP  (cytosol)
   Genes: 1423781_._4_._peg_._91

38. 2-methylpropionyl-ACP:malonyl-[acyl-carrier-protein] C-acyltransferase (decarboxylating) (rxn05409_c), EC 2.3.1.0
   Malonyl-acyl-carrierprotein- + isobutyryl-ACP → CO2 + ACP + 4-methyl-3-oxo-pentanoyl-ACP  (cytosol)
   Genes: 1423781_._4_._peg_._80 and 1423781_._4_._peg_._93

39. 14-methyl-hexa-decanoyl-ACP:[acyl-carrier-protein] transferase (rxn05452_c), EC 2.3.1.0
   CoA + 2 H+ + 14-methyl-hexa-decanoyl-ACP ⇌ fa12coa + ACP  (cytosol)
   Genes: 1423781_._4_._peg_._91

40. anteisoheptadecanoyl-1-acylglycerol-3-phosphate O-acyltransferase (rxn10215_c), EC 2.3.1.51
   fa12coa + 1-anteisoheptadecanoyl-sn-glycerol 3-phosphate → CoA + H+ + 1,2-dianteisoheptadecanoyl-sn-glycerol 3-phosphate  (cytosol)

41. anteisoheptadecanoyl-Diacylglycerol kinase (rxn10254_c), EC 2.7.1.107
   ATP + 1,2-Dianteisoheptadecanoyl-sn-glycerol ⇌ ADP + 1,2-dianteisoheptadecanoyl-sn-glycerol 3-phosphate  (cytosol)
   Genes: 1423781_._4_._peg_._581

42. anteisoheptadecanoyl-phosphatidate cytidylyltransferase (rxn10221_c), EC 2.7.7.41
   CTP + 1,2-dianteisoheptadecanoyl-sn-glycerol 3-phosphate ⇌ PPi + H+ + CDP-1,2-dianteisoheptadecanoylglycerol  (cytosol)
   Genes: 1423781_._4_._peg_._542

43. anteisoheptadecanoyl-CDPdiacylglycerol:sn-glycerol-3-phosphate 3-phosphatidyltransferase (rxn10260_c), EC 2.7.8.5
   Glycerol-3-phosphate + CDP-1,2-dianteisoheptadecanoylglycerol ⇌ CMP + Dianteisoheptadecanoylphosphatidylglycerophosphate  (cytosol)
   Genes: 1423781_._4_._peg_._1058

44. anteisoheptadecanoyl-Phosphatidylglycerophosphate phosphohydrolase (rxn10266_c), EC 3.1.3.27
   H2O + Dianteisoheptadecanoylphosphatidylglycerophosphate → Phosphate + H+ + Dianteisoheptadecanoylphosphatidylglycerol  (cytosol)

45. anteisoheptadecanoyl-cardiolipin synthase (rxn10338_c)
   2 Dianteisoheptadecanoylphosphatidylglycerol → Glycerol + Anteisoheptadecanoylcardiolipin (B. subtilis)  (cytosol)

46. Glycerophosphodiester phosphodiesterase (Glycerophosphoglycerol) (rxn08669_c), EC 3.1.4.46
   H2O + Glycerophosphoglycerol ⇌ H+ + Glycerol-3-phosphate + Glycerol  (cytosol)
   Genes: 1423781_._4_._peg_._354

47. isopentadecanoyl-CDPdiacylglycerol:sn-glycerol-3-phosphate 3-phosphatidyltransferase (rxn10262_c), EC 2.7.8.5
   Glycerol-3-phosphate + CDP-1,2-diisopentadecanoylglycerol ⇌ CMP + Diisopentadecanoylphosphatidylglycerophosphate  (cytosol)
   Genes: 1423781_._4_._peg_._1058

48. anteisopentadecanoyl-CDPdiacylglycerol:sn-glycerol-3-phosphate 3-phosphatidyltransferase (rxn10263_c), EC 2.7.8.5
   Glycerol-3-phosphate + CDP-1,2-dianteisopentadecanoylglycerol ⇌ CMP + Dianteisopentadecanoylphosphatidylglycerophosphate  (cytosol)
   Genes: 1423781_._4_._peg_._1058

49. Phosphatidylglycerol synthase (n-C16:0) (rxn09111_c), EC 2.7.8.5
   Glycerol-3-phosphate + CDP-1,2-dihexadecanoylglycerol ⇌ CMP + Phosphatidylglycerophosphate dihexadecanoyl  (cytosol)
   Genes: 1423781_._4_._peg_._1058

50. Phosphatidylglycerol synthase (n-C18:1) (rxn09114_c), EC 2.7.8.5
   Glycerol-3-phosphate + CDP-1,2-dioctadec-11-enoylglycerol ⇌ CMP + Phosphatidylglycerophosphate dioctadec-11-enoyl  (cytosol)
   Genes: 1423781_._4_._peg_._1058

51. isohexadecanoyl-CDPdiacylglycerol:sn-glycerol-3-phosphate 3-phosphatidyltransferase (rxn10264_c), EC 2.7.8.5
   Glycerol-3-phosphate + CDP-1,2-diisohexadecanoylglycerol ⇌ CMP + Diisohexadecanoylphosphatidylglycerophosphate  (cytosol)
   Genes: 1423781_._4_._peg_._1058

52. Phosphatidylglycerol synthase (n-C18:0) (rxn09113_c), EC 2.7.8.5
   Glycerol-3-phosphate + CDP-1,2-dioctadecanoylglycerol ⇌ CMP + Phosphatidylglycerophosphate dioctadecanoyl  (cytosol)
   Genes: 1423781_._4_._peg_._1058

53. Phosphatidylglycerol synthase (n-C14:1) (rxn09110_c), EC 2.7.8.5
   Glycerol-3-phosphate + CDP-1,2-ditetradec-7-enoylglycerol ⇌ CMP + Phosphatidylglycerophosphate ditetradec-7-enoyl  (cytosol)
   Genes: 1423781_._4_._peg_._1058

54. Phosphatidylglycerol synthase (n-C14:0) (rxn09109_c), EC 2.7.8.5
   Glycerol-3-phosphate + CDP-1,2-ditetradecanoylglycerol ⇌ CMP + Phosphatidylglycerophosphate ditetradecanoyl  (cytosol)
   Genes: 1423781_._4_._peg_._1058

55. isoheptadecanoyl-CDPdiacylglycerol:sn-glycerol-3-phosphate 3-phosphatidyltransferase (rxn10259_c), EC 2.7.8.5
   Glycerol-3-phosphate + CDP-1,2-diisoheptadecanoylglycerol ⇌ CMP + Diisoheptadecanoylphosphatidylglycerophosphate  (cytosol)
   Genes: 1423781_._4_._peg_._1058

56. isoheptadecanoyl-Phosphatidylglycerophosphate phosphohydrolase (rxn10265_c), EC 3.1.3.27
   H2O + Diisoheptadecanoylphosphatidylglycerophosphate → Phosphate + H+ + Diisoheptadecanoylphosphatidylglycerol  (cytosol)

57. isoheptadecanoyl-cardiolipin synthase (rxn10337_c)
   2 Diisoheptadecanoylphosphatidylglycerol → Glycerol + Isoheptadecanoylcardiolipin (B. subtilis)  (cytosol)

58. isotetradecanoyl-CDPdiacylglycerol:sn-glycerol-3-phosphate 3-phosphatidyltransferase (rxn10261_c), EC 2.7.8.5
   Glycerol-3-phosphate + CDP-1,2-diisotetradecanoylglycerol ⇌ CMP + Diisotetradecanoylphosphatidylglycerophosphate  (cytosol)
   Genes: 1423781_._4_._peg_._1058

59. Phosphatidylglycerol synthase (n-C12:0) (rxn09108_c), EC 2.7.8.5
   Glycerol-3-phosphate + CDP-1,2-didodecanoylglycerol ⇌ CMP + Phosphatidylglycerophosphate didodecanoyl  (cytosol)
   Genes: 1423781_._4_._peg_._1058

60. Phosphatidylglycerol synthase (n-C16:1) (rxn09112_c), EC 2.7.8.5
   Glycerol-3-phosphate + CDP-1,2-dihexadec-9-enoylglycerol ⇌ CMP + Phosphatidylglycerophosphate dihexadec-9-enoyl  (cytosol)
   Genes: 1423781_._4_._peg_._1058

61. anteisoheptadecanoyl-glycerol-3-phosphate O-acyltransferase (rxn10206_c), EC 2.3.1.15
   Glycerol-3-phosphate + fa12coa → CoA + 1-anteisoheptadecanoyl-sn-glycerol 3-phosphate  (cytosol)

62. isoheptadecanoyl-glycerol-3-phosphate O-acyltransferase (rxn10205_c), EC 2.3.1.15
   Glycerol-3-phosphate + fa11coa → CoA + 1-isoheptadecanoyl-sn-glycerol 3-phosphate  (cytosol)

63. isoheptadecanoyl-1-acylglycerol-3-phosphate O-acyltransferase (rxn10214_c), EC 2.3.1.51
   fa11coa + 1-isoheptadecanoyl-sn-glycerol 3-phosphate → CoA + H+ + 1,2-diisoheptadecanoyl-sn-glycerol 3-phosphate  (cytosol)

64. isoheptadecanoyl-Diacylglycerol kinase (rxn10253_c), EC 2.7.1.107
   ATP + 1,2-Diisoheptadecanoyl-sn-glycerol ⇌ ADP + 1,2-diisoheptadecanoyl-sn-glycerol 3-phosphate  (cytosol)
   Genes: 1423781_._4_._peg_._581

65. isoheptadecanoyl-phosphatidate cytidylyltransferase (rxn10220_c), EC 2.7.7.41
   CTP + 1,2-diisoheptadecanoyl-sn-glycerol 3-phosphate ⇌ PPi + H+ + CDP-1,2-diisoheptadecanoylglycerol  (cytosol)
   Genes: 1423781_._4_._peg_._542

66. isoheptadecanoyl-CDPdiacylglycerol-serine O-phosphatidyltransferase (rxn10226_c), EC 2.7.8.8
   L-Serine + CDP-1,2-diisoheptadecanoylglycerol → CMP + 2 H+ + Diisoheptadecanoylphosphatidylserine  (cytosol)

67. isoheptadecanoyl-phosphatidylserine decarboxylase (rxn10232_c), EC 4.1.1.65
   2 H+ + Diisoheptadecanoylphosphatidylserine → CO2 + Diisoheptadecanoylphosphatidylethanolamine  (cytosol)

68. Lysophospholipase L2 (2-acylglycerophosphotidate, n-C18:0) (rxn08822_c), EC 3.1.1.5
   2 H+ + Glycerol-3-phosphate + ocdca → H2O + 2-octadecanoyl-sn-glycerol 3-phosphate  (cytosol)

69. Phospholipase A1 (phosphatidate, n-C18:0) (periplasm) (rxn09128_c), EC 3.1.1.32
   H+ + ocdca + 2-octadecanoyl-sn-glycerol 3-phosphate → H2O + 1,2-dioctadecanoyl-sn-glycerol 3-phosphate  (cytosol)

70. CDP-diacylglycerol synthetase (n-C18:0) (rxn08311_c), EC 2.7.7.41
   CTP + 1,2-dioctadecanoyl-sn-glycerol 3-phosphate ⇌ PPi + H+ + CDP-1,2-dioctadecanoylglycerol  (cytosol)
   Genes: 1423781_._4_._peg_._542

71. diacylglycerol kinase (n-C18:0) (rxn08299_c), EC 2.7.1.107
   ATP + 1,2-Diacyl-sn-glycerol dioctadecanoyl ⇌ ADP + 1,2-dioctadecanoyl-sn-glycerol 3-phosphate  (cytosol)
   Genes: 1423781_._4_._peg_._581

72. anteisoheptadecanoyl-CDPdiacylglycerol-serine O-phosphatidyltransferase (rxn10227_c), EC 2.7.8.8
   L-Serine + CDP-1,2-dianteisoheptadecanoylglycerol → CMP + 2 H+ + Dianteisoheptadecanoylphosphatidylserine  (cytosol)

73. anteisoheptadecanoyl-phosphatidylserine decarboxylase (rxn10233_c), EC 4.1.1.65
   2 H+ + Dianteisoheptadecanoylphosphatidylserine → CO2 + Dianteisoheptadecanoylphosphatidylethanolamine  (cytosol)

74. 12-methyl-tetra-decanoyl-ACP:[acyl-carrier-protein] transferase (rxn05451_c), EC 2.3.1.0
   CoA + 2 H+ + 12-methyl-tetra-decanoyl-ACP ⇌ fa4coa + ACP  (cytosol)
   Genes: 1423781_._4_._peg_._91

75. 12-methyl-tridecanoyl-ACP:[acyl-carrier-protein] transferase (rxn05455_c), EC 2.3.1.0
   CoA + 2 H+ + 12-methyl-tridecanoyl-ACP ⇌ fa1coa + ACP  (cytosol)
   Genes: 1423781_._4_._peg_._91

76. 15-methyl-hexa-decanoyl-ACP:[acyl-carrier-protein] transferase (rxn05454_c), EC 2.3.1.0
   CoA + 2 H+ + 15-methyl-hexa-decanoyl-ACP ⇌ fa11coa + ACP  (cytosol)
   Genes: 1423781_._4_._peg_._91

77. 14-methyl-pentadecanoyl-ACP:[acyl-carrier-protein] transferase (rxn05456_c), EC 2.3.1.0
   CoA + 2 H+ + 14-methyl-pentadecanoyl-ACP ⇌ fa6coa + ACP  (cytosol)
   Genes: 1423781_._4_._peg_._91

78. 3-methylbutanoyl-CoA:[acyl-carrier-protein] transferase (rxn05383_c), EC 2.3.1.0
   Isovaleryl-CoA + ACP ⇌ CoA + H+ + isovaleryl-ACP  (cytosol)
   Genes: 1423781_._4_._peg_._91

79. 3-methylbutanoyl-ACP:malonyl-[acyl-carrier-protein] C-acyltransferase (decarboxylating) (rxn05384_c), EC 2.3.1.0
   Malonyl-acyl-carrierprotein- + isovaleryl-ACP → CO2 + ACP + 5-methyl-3-oxo-hexanoyl-ACP  (cytosol)
   Genes: 1423781_._4_._peg_._80 and 1423781_._4_._peg_._93

80. 5-methyl-3-oxo-hexanoyl-ACP:NADP+ oxidoreductase (rxn05385_c), EC 1.1.1.0
   NADPH + H+ + 5-methyl-3-oxo-hexanoyl-ACP → NADP + 5-methyl-3-hydroxy-hexanoyl-ACP  (cytosol)

81. 5-methyl-3-hydroxy-hexanoyl-ACP hydro-lyase (rxn05386_c), EC 4.2.1.0
   5-methyl-3-hydroxy-hexanoyl-ACP → H2O + 5-methyl-trans-hex-2-enoyl-ACP  (cytosol)

82. 5-methyl-trans-hex-2-enoyl-ACP:NAD+ oxidoreductase (A-specific) (rxn05439_c), EC 1.3.1.0
   NADH + H+ + 5-methyl-trans-hex-2-enoyl-ACP → NAD + 5-methyl-hexanoyl-ACP  (cytosol)
   Genes: 1423781_._4_._peg_._84

83. 5-methyl-hexanoyl-ACP:malonyl-[acyl-carrier-protein] C-acyltransferase (decarboxylating) (rxn05388_c), EC 2.3.1.0
   Malonyl-acyl-carrierprotein- + 5-methyl-hexanoyl-ACP → CO2 + ACP + 7-methyl-3-oxo-octanoyl-ACP  (cytosol)
   Genes: 1423781_._4_._peg_._80 and 1423781_._4_._peg_._93

84. 7-methyl-3-oxo-octanoyl-ACP:NADP+ oxidoreductase (rxn05389_c), EC 1.1.1.0
   NADPH + H+ + 7-methyl-3-oxo-octanoyl-ACP → NADP + 7-methyl-3-hydroxy-octanoyl-ACP  (cytosol)

85. 7-methyl-3-hydroxy-octanoyl-ACP hydro-lyase (rxn05390_c), EC 4.2.1.0
   7-methyl-3-hydroxy-octanoyl-ACP → H2O + 7-methyl-trans-oct-2-enoyl-ACP  (cytosol)

86. 7-methyl-trans-oct-2-enoyl-ACP:NAD+ oxidoreductase (A-specific) (rxn05440_c), EC 1.3.1.0
   NADH + H+ + 7-methyl-trans-oct-2-enoyl-ACP → NAD + 7-methyl-octanoyl-ACP  (cytosol)
   Genes: 1423781_._4_._peg_._84

87. 7-methyl-octanoyl-ACP:malonyl-[acyl-carrier-protein] C-acyltransferase (decarboxylating) (rxn05392_c), EC 2.3.1.0
   Malonyl-acyl-carrierprotein- + 7-methyl-octanoyl-ACP → CO2 + ACP + 9-methyl-3-oxo-decanoyl-ACP  (cytosol)
   Genes: 1423781_._4_._peg_._80 and 1423781_._4_._peg_._93

88. 9-methyl-3-oxo-decanoyl-ACP:NADP+ oxidoreductase (rxn05393_c), EC 1.1.1.0
   NADPH + H+ + 9-methyl-3-oxo-decanoyl-ACP → NADP + 9-methyl-3-hydroxy-decanoyl-ACP  (cytosol)

89. 9-methyl-3-hydroxy-decanoyl-ACP hydro-lyase (rxn05394_c), EC 4.2.1.0
   9-methyl-3-hydroxy-decanoyl-ACP → H2O + 9-methyl-trans-dec-2-enoyl-ACP  (cytosol)

90. 9-methyl-trans-dec-2-enoyl-ACP:NAD+ oxidoreductase (A-specific) (rxn05441_c), EC 1.3.1.0
   NADH + H+ + 9-methyl-trans-dec-2-enoyl-ACP → NAD + 9-methyl-decanoyl-ACP  (cytosol)
   Genes: 1423781_._4_._peg_._84

91. 9-methyl-decanoyl-ACP:malonyl-[acyl-carrier-protein] C-acyltransferase (decarboxylating) (rxn05396_c), EC 2.3.1.0
   Malonyl-acyl-carrierprotein- + 9-methyl-decanoyl-ACP → CO2 + ACP + 11-methyl-3-oxo-dodecanoyl-ACP  (cytosol)
   Genes: 1423781_._4_._peg_._80 and 1423781_._4_._peg_._93

92. 11-methyl-3-oxo-dodecanoyl-ACP:NADP+ oxidoreductase (rxn05397_c), EC 1.1.1.0
   NADPH + H+ + 11-methyl-3-oxo-dodecanoyl-ACP → NADP + 11-methyl-3-hydroxy-dodecanoyl-ACP  (cytosol)

93. 11-methyl-3-hydroxy-dodecanoyl-ACP hydro-lyase (rxn05398_c), EC 4.2.1.0
   11-methyl-3-hydroxy-dodecanoyl-ACP → H2O + 11-methyl-trans-dodec-2-enoyl-ACP  (cytosol)

94. 11-methyl-trans-dodec-2-enoyl-ACP:NAD+ oxidoreductase (A-specific) (rxn05442_c), EC 1.3.1.0
   NADH + H+ + 11-methyl-trans-dodec-2-enoyl-ACP → NAD + 11-methyl-dodecanoyl-ACP  (cytosol)
   Genes: 1423781_._4_._peg_._84

95. 11-methyl-dodecanoyl-ACP:malonyl-[acyl-carrier-protein] C-acyltransferase (decarboxylating) (rxn05400_c), EC 2.3.1.0
   Malonyl-acyl-carrierprotein- + 11-methyl-dodecanoyl-ACP → CO2 + ACP + 13-methyl-3-oxo-tetra-decanoyl-ACP  (cytosol)
   Genes: 1423781_._4_._peg_._80 and 1423781_._4_._peg_._93

96. 13-methyl-3-oxo-tetra-decanoyl-ACP:NADP+ oxidoreductase (rxn05401_c), EC 1.1.1.0
   NADPH + H+ + 13-methyl-3-oxo-tetra-decanoyl-ACP → NADP + 13-methyl-3-hydroxy-tetra-decanoyl-ACP  (cytosol)

97. 13-methyl-3-hydroxy-tetra-decanoyl-ACP hydro-lyase (rxn05402_c), EC 4.2.1.0
   13-methyl-3-hydroxy-tetra-decanoyl-ACP → H2O + 13-methyl-trans-tetra-dec-2-enoyl-ACP  (cytosol)

98. 13-methyl-trans-tetra-dec-2-enoyl-ACP:NAD+ oxidoreductase (A-specific) (rxn05443_c), EC 1.3.1.0
   NADH + H+ + 13-methyl-trans-tetra-dec-2-enoyl-ACP → NAD + 13-methyl-tetra-decanoyl-ACP  (cytosol)
   Genes: 1423781_._4_._peg_._84

99. 13-methyl-tetra-decanoyl-ACP:malonyl-[acyl-carrier-protein] C-acyltransferase (decarboxylating) (rxn05404_c), EC 2.3.1.0
   Malonyl-acyl-carrierprotein- + 13-methyl-tetra-decanoyl-ACP → CO2 + ACP + 15-methyl-3-oxo-hexa-decanoyl-ACP  (cytosol)
   Genes: 1423781_._4_._peg_._80 and 1423781_._4_._peg_._93

100. 15-methyl-3-oxo-hexa-decanoyl-ACP:NADP+ oxidoreductase (rxn05405_c), EC 1.1.1.0
   NADPH + H+ + 15-methyl-3-oxo-hexa-decanoyl-ACP → NADP + 15-methyl-3-hydroxy-hexa-decanoyl-ACP  (cytosol)

101. 15-methyl-3-hydroxy-hexa-decanoyl-ACP hydro-lyase (rxn05406_c), EC 4.2.1.0
   15-methyl-3-hydroxy-hexa-decanoyl-ACP → H2O + 15-methyl-trans-hexa-dec-2-enoyl-ACP  (cytosol)

102. 15-methyl-trans-hexa-dec-2-enoyl-ACP:NAD+ oxidoreductase (A-specific) (rxn05444_c), EC 1.3.1.0
   NADH + H+ + 15-methyl-trans-hexa-dec-2-enoyl-ACP → NAD + 15-methyl-hexa-decanoyl-ACP  (cytosol)
   Genes: 1423781_._4_._peg_._84

103. 4-methyl-3-oxo-hexanoyl-ACP:NADP+ oxidoreductase (rxn05360_c), EC 1.1.1.0
   NADPH + H+ + 4-methyl-3-oxo-hexanoyl-ACP → NADP + 4-methyl-3-hydroxy-hexanoyl-ACP  (cytosol)

104. 4-methyl-3-hydroxy-hexanoyl-ACP hydro-lyase (rxn05361_c), EC 4.2.1.0
   4-methyl-3-hydroxy-hexanoyl-ACP → H2O + 4-methyl-trans-hex-2-enoyl-ACP  (cytosol)

105. 4-methyl-trans-hex-2-enoyl-ACP:NAD+ oxidoreductase (A-specific) (rxn05433_c), EC 1.3.1.0
   NADH + H+ + 4-methyl-trans-hex-2-enoyl-ACP → NAD + 4-methyl-hexanoyl-ACP  (cytosol)
   Genes: 1423781_._4_._peg_._84

106. 4-methyl-hexanoyl-ACP:malonyl-[acyl-carrier-protein] C-acyltransferase (decarboxylating) (rxn05363_c), EC 2.3.1.0
   Malonyl-acyl-carrierprotein- + 4-methyl-hexanoyl-ACP → CO2 + ACP + 6-methyl-3-oxo-octanoyl-ACP  (cytosol)
   Genes: 1423781_._4_._peg_._80 and 1423781_._4_._peg_._93

107. 6-methyl-3-oxo-octanoyl-ACP:NADP+ oxidoreductase (rxn05364_c), EC 1.1.1.0
   NADPH + H+ + 6-methyl-3-oxo-octanoyl-ACP → NADP + 6-methyl-3-hydroxy-octanoyl-ACP  (cytosol)

108. 6-methyl-3-hydroxy-octanoyl-ACP hydro-lyase (rxn05365_c), EC 4.2.1.0
   6-methyl-3-hydroxy-octanoyl-ACP → H2O + 6-methyl-trans-oct-2-enoyl-ACP  (cytosol)

109. 6-methyl-trans-oct-2-enoyl-ACP:NAD+ oxidoreductase (A-specific) (rxn05434_c), EC 1.3.1.0
   NADH + H+ + 6-methyl-trans-oct-2-enoyl-ACP → NAD + 6-methyl-octanoyl-ACP  (cytosol)
   Genes: 1423781_._4_._peg_._84

110. 6-methyl-octanoyl-ACP:malonyl-[acyl-carrier-protein] C-acyltransferase (decarboxylating) (rxn05367_c), EC 2.3.1.0
   Malonyl-acyl-carrierprotein- + 6-methyl-octanoyl-ACP → CO2 + ACP + 8-methyl-3-oxo-decanoyl-ACP  (cytosol)
   Genes: 1423781_._4_._peg_._80 and 1423781_._4_._peg_._93

111. 8-methyl-3-oxo-decanoyl-ACP:NADP+ oxidoreductase (rxn05368_c), EC 1.1.1.0
   NADPH + H+ + 8-methyl-3-oxo-decanoyl-ACP → NADP + 8-methyl-3-hydroxy-decanoyl-ACP  (cytosol)

112. 8-methyl-3-hydroxy-decanoyl-ACP hydro-lyase (rxn05369_c), EC 4.2.1.0
   8-methyl-3-hydroxy-decanoyl-ACP → H2O + 8-methyl-trans-dec-2-enoyl-ACP  (cytosol)

113. 8-methyl-trans-dec-2-enoyl-ACP:NAD+ oxidoreductase (A-specific) (rxn05435_c), EC 1.3.1.0
   NADH + H+ + 8-methyl-trans-dec-2-enoyl-ACP → NAD + 8-methyl-decanoyl-ACP  (cytosol)
   Genes: 1423781_._4_._peg_._84

114. 8-methyl-decanoyl-ACP:malonyl-[acyl-carrier-protein] C-acyltransferase (decarboxylating) (rxn05371_c), EC 2.3.1.0
   Malonyl-acyl-carrierprotein- + 8-methyl-decanoyl-ACP → CO2 + ACP + 10-methyl-3-oxo-dodecanoyl-ACP  (cytosol)
   Genes: 1423781_._4_._peg_._80 and 1423781_._4_._peg_._93

115. 10-methyl-3-oxo-dodecanoyl-ACP:NADP+ oxidoreductase (rxn05372_c), EC 1.1.1.0
   NADPH + H+ + 10-methyl-3-oxo-dodecanoyl-ACP → NADP + 10-methyl-3-hydroxy-dodecanoyl-ACP  (cytosol)

116. 10-methyl-3-hydroxy-dodecanoyl-ACP hydro-lyase (rxn05373_c), EC 4.2.1.0
   10-methyl-3-hydroxy-dodecanoyl-ACP → H2O + 10-methyl-trans-dodec-2-enoyl-ACP  (cytosol)

117. 10-methyl-trans-dodec-2-enoyl-ACP:NAD+ oxidoreductase (A-specific) (rxn05436_c), EC 1.3.1.0
   NADH + H+ + 10-methyl-trans-dodec-2-enoyl-ACP → NAD + 10-methyl-dodecanoyl-ACP  (cytosol)
   Genes: 1423781_._4_._peg_._84

118. 10-methyl-dodecanoyl-ACP:malonyl-[acyl-carrier-protein] C-acyltransferase (decarboxylating) (rxn05375_c), EC 2.3.1.0
   Malonyl-acyl-carrierprotein- + 10-methyl-dodecanoyl-ACP → CO2 + ACP + 12-methyl-3-oxo-tetra-decanoyl-ACP  (cytosol)
   Genes: 1423781_._4_._peg_._80 and 1423781_._4_._peg_._93

119. 12-methyl-3-oxo-tetra-decanoyl-ACP:NADP+ oxidoreductase (rxn05376_c), EC 1.1.1.0
   NADPH + H+ + 12-methyl-3-oxo-tetra-decanoyl-ACP → NADP + 12-methyl-3-hydroxy-tetra-decanoyl-ACP  (cytosol)

120. 12-methyl-3-hydroxy-tetra-decanoyl-ACP hydro-lyase (rxn05377_c), EC 4.2.1.0
   12-methyl-3-hydroxy-tetra-decanoyl-ACP → H2O + 12-methyl-trans-tetra-dec-2-enoyl-ACP  (cytosol)

121. 12-methyl-trans-tetra-dec-2-enoyl-ACP:NAD+ oxidoreductase (A-specific) (rxn05437_c), EC 1.3.1.0
   NADH + H+ + 12-methyl-trans-tetra-dec-2-enoyl-ACP → NAD + 12-methyl-tetra-decanoyl-ACP  (cytosol)
   Genes: 1423781_._4_._peg_._84

122. 12-methyl-tetra-decanoyl-ACP:malonyl-[acyl-carrier-protein] C-acyltransferase (decarboxylating) (rxn05379_c), EC 2.3.1.0
   Malonyl-acyl-carrierprotein- + 12-methyl-tetra-decanoyl-ACP → CO2 + ACP + 14-methyl-3-oxo-hexa-decanoyl-ACP  (cytosol)
   Genes: 1423781_._4_._peg_._80 and 1423781_._4_._peg_._93

123. 14-methyl-3-oxo-hexa-decanoyl-ACP:NADP+ oxidoreductase (rxn05380_c), EC 1.1.1.0
   NADPH + H+ + 14-methyl-3-oxo-hexa-decanoyl-ACP → NADP + 14-methyl-3-hydroxy-hexa-decanoyl-ACP  (cytosol)

124. 14-methyl-3-hydroxy-hexa-decanoyl-ACP hydro-lyase (rxn05381_c), EC 4.2.1.0
   14-methyl-3-hydroxy-hexa-decanoyl-ACP → H2O + 14-methyl-trans-hexa-dec-2-enoyl-ACP  (cytosol)

125. 14-methyl-trans-hexa-dec-2-enoyl-ACP:NAD+ oxidoreductase (A-specific) (rxn05438_c), EC 1.3.1.0
   NADH + H+ + 14-methyl-trans-hexa-dec-2-enoyl-ACP → NAD + 14-methyl-hexa-decanoyl-ACP  (cytosol)
   Genes: 1423781_._4_._peg_._84

126. DNA replication (rxn13783_c)
   → DNA replication  (cytosol)
   Genes: 1423781_._4_._peg_._1027 and 1423781_._4_._peg_._1093 and 1423781_._4_._peg_._1095 and 1423781_._4_._peg_._1096 and 1423781_._4_._peg_._1100 and 1423781_._4_._peg_._1101 and 1423781_._4_._peg_._1163 and 1423781_._4_._peg_._1169 and 1423781_._4_._peg_._1377 and 1423781_._4_._peg_._169 and 1423781_._4_._peg_._184 and 1423781_._4_._peg_._249 and 1423781_._4_._peg_._593 and 1423781_._4_._peg_._598 and 1423781_._4_._peg_._599 and 1423781_._4_._peg_._608 and 1423781_._4_._peg_._620 and 1423781_._4_._peg_._626 and 1423781_._4_._peg_._627

127. ATP:guanidinoethyyl-methyl-phosphate phosphotransferase (rxn03046_c), EC 2.7.3.7
   ATP + Guanidinoethyl methyl phosphate ⇌ ADP + H+ + N'-Phosphoguanidinoethyl methyl phosphate  (cytosol)
   Genes: 1423781_._4_._peg_._661